# Tryptophan metabolism - Prosthecochloris sp. SCSIO W1103
KEGG pathway proi00380
Organism: Prosthecochloris sp. SCSIO W1103 (Prokaryotes > Bacteria > Chlorobiota > Prosthecochloris)
Genes are placed on KEGG's reference pathway by orthology. The organism may not use every step.
Only part of this genome's gene assignments is listed here.
Class: Metabolism > Amino acid metabolism

Reactions
3-Hydroxyanthranilate => Cinnavalininate. 2 3-Hydroxyanthranilate + 4 Oxygen <=> Cinnavalininate + 2 Superoxide + 2 Hydrogen peroxide + 2 H+ (R02670, EC 1.11.1.21). Catalysed by catalase-peroxidase: katG (OO005_00615).
Indole-3-acetaldehyde => Indole-3-acetate. Indole-3-acetaldehyde + NAD+ + H2O <=> Indole-3-acetate + NADH + H+ (R02678, EC 1.2.1.3). Catalysed by aldehyde dehydrogenase (NAD+): OO005_10880.
2-Oxoadipate => Glutaryl-CoA. 2-Oxoadipate + CoA + NAD+ <=> Glutaryl-CoA + CO2 + NADH + H+ (R01933, EC 1.2.1.-). Catalysed by dihydrolipoyl dehydrogenase: lpdA (OO005_07615).
5-Hydroxyindoleacetaldehyde => 5-Hydroxyindoleacetate. 5-Hydroxyindoleacetaldehyde + NAD+ + H2O <=> 5-Hydroxyindoleacetate + H+ + NADH (R04903, EC 1.2.1.3). Catalysed by aldehyde dehydrogenase (NAD+): OO005_10880.
